N10-formyl-tetrahydrofolate biosynthesis in Thalassiosira pseudonana
Subsystem of 16bestgem Thalassiosira pseudonana, a genome-scale metabolic model of Thalassiosira pseudonana. It holds 8 reactions and 31 genes.

- a (6S)-5-formyltetrahydrofolate + ATP => a 5,10-methenyltetrahydrofolate + ADP + phosphate in the cytosol. 5-Formyltetrahydrofolate cyclo-ligase (ADP-forming), encoded by (THAPSDRAFT_5636) or (THAPS_15961) or (THAPSDRAFT_4991).
- a 5,10-methenyltetrahydrofolate + H2O <=> an N10-formyltetrahydrofolate + H+ in the cytosol. 5, 10-methylenetetrahydrofolate dehydrogenase, encoded by (THAPSDRAFT_34399) or (THAPSDRAFT_2846) or (THAPSDRAFT_33000) or (THAPSDRAFT_1057) or (THAPSDRAFT_24746).
- a 5,10-methylenetetrahydrofolate + NADP+ <=> a 5,10-methenyltetrahydrofolate + NADPH in the cytosol. 5, 10-methylenetetrahydrofolate dehydrogenase, encoded by (THAPSDRAFT_33000) or (THAPSDRAFT_1057) or (THAPSDRAFT_34399) or (THAPSDRAFT_27550 and THAPSDRAFT_31412).
- a 5-methyltetrahydrofolate + L-homocysteine => L-methionine + a tetrahydrofolate in the cytosol. 5-methyltretrahydrofolate-homocysteine s-methyltransferase, encoded by THAPSDRAFT_693.
- glycine + a tetrahydrofolate + NAD+ <=> a 5,10-methylenetetrahydrofolate + ammonium + CO2 + NADH in the cytosol. glycine decarboxylase p-protein, encoded by (THAPSDRAFT_32736) or (THAPSDRAFT_28521) or (THAPSDRAFT_36208) or (THAPSDRAFT_22864) or (THAPSDRAFT_39799).
- L-serine + a tetrahydrofolate <=> glycine + a 5,10-methylenetetrahydrofolate + H2O in the cytosol. serine hydroxymethyltransferase, encoded by (THAPSDRAFT_26031) or (THAPSDRAFT_26190 and THAPS_269942) or (THAPS_269942) or (THAPSDRAFT_26190).
- a 5,10-methylenetetrahydrofolate + dUMP => dTMP + a 7,8-dihydrofolate in the cytosol. possible thymidylate synthase, encoded by (THAPSDRAFT_42457) or (THAPSDRAFT_262514) or (THAPSDRAFT_261857) or (THAPS_13647) or (THAPS_16082 and THAPSDRAFT_30149 and THAPSDRAFT_15328) or (THAPSDRAFT_31256) or (THAPSDRAFT_264413).
- a 7,8-dihydrofolate + NADPH + H+ => a tetrahydrofolate + NADP+ in the cytosol. 5,6,7,8-Tetrahydrofolate:NADP+ oxidoreductase, encoded by (THAPSDRAFT_42457) or (THAPSDRAFT_264339) or (THAPS_13647) or (THAPSDRAFT_261857) or (THAPSDRAFT_8679) or (THAPSDRAFT_21141).

Genes: THAPSDRAFT_5636, THAPS_15961, THAPSDRAFT_4991, THAPSDRAFT_42457, THAPSDRAFT_264339, THAPS_13647, THAPSDRAFT_261857, THAPSDRAFT_8679, THAPSDRAFT_21141, THAPSDRAFT_32736, THAPSDRAFT_28521, THAPSDRAFT_36208, THAPSDRAFT_22864, THAPSDRAFT_39799, THAPSDRAFT_26031, THAPSDRAFT_26190, THAPS_269942, THAPSDRAFT_693, THAPSDRAFT_34399, THAPSDRAFT_2846, THAPSDRAFT_33000, THAPSDRAFT_1057, THAPSDRAFT_24746, THAPSDRAFT_27550, THAPSDRAFT_31412, THAPSDRAFT_262514, THAPS_16082, THAPSDRAFT_30149, THAPSDRAFT_15328, THAPSDRAFT_31256, THAPSDRAFT_264413